1512.0 (lanl/friendlyNets): Folate biosynthesis
Organism: [Clostridium] symbiosum
5 reactions and 5 genes.
The model file names no subsystems; reactions are grouped by the subsystem or pathway that their identifiers have in BiGG, VMH, KEGG or MetaCyc, so a group may be only a fragment of its pathway.

1. 2,5-Diaminopyrimidine nucleoside triphosphate mutase (rxn03421_c0), EC 3.5.4.16
   2,5-Diaminopyrimidine nucleoside triphosphate <=> 2,5-Diamino-6-(5'-triphosphoryl-3',4'-trihydroxy-2'-oxopentyl)- amino-4-oxopyrimidine  (cytosol)
   Genes: BDF24397.1

2. 2-Amino-4-hydroxy-6-(erythro-1,2,3-trihydroxypropyl) dihydropteridine triphosphate hydrolase (rxn03174_c0), EC 3.5.4.16
   2,5-Diamino-6-(5'-triphosphoryl-3',4'-trihydroxy-2'-oxopentyl)- amino-4-oxopyrimidine => 7,8-Dihydroneopterin 3'-triphosphate + H2O  (cytosol)
   Genes: BDF24540.1

3. 2-Amino-4-hydroxy-6-(erythro-1,2,3-trihydroxypropyl) dihydropteridine triphosphate phosphohydrolase (alkaline optimum) (rxn03167_c0), EC 3.1.3.1
   3 H2O + 7,8-Dihydroneopterin 3'-triphosphate => Dihydroneopterin + 3 Phosphate + 3 H+  (cytosol)
   Genes: BDF23210.1

4. 7,8-dihydropteroate:L-glutamate ligase (ADP-forming) (rxn01603_c0), EC 6.3.2.12, 6.3.2.17
   Dihydropteroate + ATP + L-Glutamate => ADP + Phosphate + H+ + Dihydrofolate  (cytosol)
   Genes: (BDF25010.1 or BDF23826.1) and (BDF25010.1 or BDF23826.1)

5. Tetrahydrofolate:L-glutamate gamma-ligase (ADP-forming) (rxn00689_c0), EC 6.3.2.17
   ATP + L-Glutamate + Tetrahydrofolate => THF-L-glutamate + ADP + Phosphate + H+  (cytosol)
   Genes: BDF25010.1 or BDF23826.1

Genes: BDF24540.1, BDF24397.1, BDF23210.1, BDF25010.1, BDF23826.1